MetaCyc:NAD salvage (plants) in an organism or community that the file does not name
Subsystem of Model Exported from COBRA Toolbox (emilpaulitz/PCM), a genome-scale metabolic model of an organism or community that the file does not name. It holds 5 reactions and 1 gene.

- H2O, water + NAD+ + 0.00900115 prot_Q94A82 => Adenosine 5-monophosphate + 2 H+, proton + Nicotinamide D-ribonucleotide in the chloroplast. NAD+ phosphohydrolase (EC 3.6.1.22, 3.6.1.9), encoded by At5g20070. Imported from aragem model, gpr from Uniprot
- H2O, water + H+, proton + Nicotinamide + 0.447034 prot_standard => Nicotinate + Ammonia in the chloroplast. nicotinamide amidohydrolase (EC 3.5.1.19), no gene assigned. Evidence and GPR from Uniprot or BRENDA
- H2O, water + Adenosine 5-triphosphate + Nicotinate + 5-Phosphoribosyl 1-pyrophosphate + 0.447034 prot_standard => Adenosine 5-diphosphate + Orthophosphate + Diphosphate, Pyrophosphate + H+, proton + Nicotinic acid ribonucleotide in the chloroplast. 5-phospho-alpha-D-ribose 1-diphosphate:nicotinate ligase (ADP, diphosphate-forming) (EC 6.3.4.21), no gene assigned. Evidence and GPR from Uniprot or BRENDA
- Adenosine 5-triphosphate + H+, proton + Nicotinic acid ribonucleotide + 0.447034 prot_standard => Diphosphate, Pyrophosphate + Deamino-NAD+ in the chloroplast. ATP:nicotinamide-nucleotide adenylyltransferase (EC 2.7.7.1, 2.7.7.18), no gene assigned. Evidence and GPR from Uniprot or BRENDA
- H2O, water + Adenosine 5-triphosphate + Glutamine + Deamino-NAD+ + 0.447034 prot_standard => Adenosine 5-monophosphate + Diphosphate, Pyrophosphate + Glutamate + H+, proton + NAD+ in the chloroplast. deamido-NAD+:L-glutamine amido-ligase (AMP-forming) (EC 6.3.5.1), no gene assigned. Evidence and GPR from Uniprot or BRENDA